Nicotinate and nicotinamide metabolism in an organism or community that the file does not name
Subsystem of BF_SR (itsamit/BovineGut), a genome-scale metabolic model of an organism or community that the file does not name. It holds 33 reactions and 32 genes.
The model file names no subsystems; reactions are grouped by the subsystem or pathway that their identifiers have in BiGG, VMH, KEGG or MetaCyc, so a group may be only a fragment of its pathway.

1. ATP:NAD+ 2'-phosphotransferase (rxn00077_c0sr), EC 2.7.1.23
   ATP + NAD <=> NADP + ADP + H+  (c0sr)
   Genes: fig|6666666.1104745.peg.518

2. 2,6-dihydroxypseudooxynicotinehydrolase (rxn07346_c0sr), EC 3.7.1.-, 3.7.1.19
   2,6-Dihydroxypseudooxynicotine + H2O <=> 2,6-Dihydroxypyridine + 4-Methylaminobutyrate + H+  (c0sr)
   Genes: fig|6666666.1104745.peg.1707

3. L-aspartate:oxygen oxidoreductase (rxn00338_c0sr), EC 1.4.3.16
   O2 + L-Aspartate => Iminoaspartate  (c0sr)

4. glycerone phosphate:iminosuccinate alkyltransferase (cyclizing) (rxn02988_c0sr), EC 2.5.1.72
   2 H2O + Phosphate + H+ + Quinolinate <=> Glycerone-phosphate + Iminoaspartate  (c0sr)

5. NAD+ phosphohydrolase (rxn00076_c0sr), EC 3.6.1.22, 3.6.1.9
   H2O + NAD => AMP + 2 H+ + Nicotinamide ribonucleotide  (c0sr)

6. Nicotinamide ribonucleotide phosphohydrolase (rxn01670_c0sr), EC 3.1.3.5
   H2O + Nicotinamide ribonucleotide <=> N-Ribosylnicotinamide + Phosphate  (c0sr)
   Genes: fig|6666666.1104745.peg.1240

7. N-Ribosylnicotinamide:orthophosphate ribosyltransferase (rxn01646_c0sr), EC 2.4.2.1
   Phosphate + N-Ribosylnicotinamide => H+ + Nicotinamide + Ribose 1-phosphate  (c0sr)
   Genes: fig|6666666.1104745.peg.1167 or fig|6666666.1104745.peg.2953

8. Nicotinamide amidohydrolase (rxn00938_c0sr), EC 3.5.1.19, 3.5.1.4
   Nicotinamide + H2O => Niacin + NH3  (c0sr)
   Genes: fig|6666666.1104745.peg.2492 or fig|6666666.1104745.peg.2776 or fig|6666666.1104745.peg.328

9. Nicotinate D-ribonucleoside:orthophosphate ribosyltransferase (rxn01647_c0sr), EC 2.4.2.1
   Phosphate + Nicotinate D-ribonucleoside <=> H+ + Niacin + Ribose 1-phosphate  (c0sr)
   Genes: fig|6666666.1104745.peg.1167

10. Nicotinate D ribonucleotide diphosphate phosphoribosyltransferase (rxn01265_c0sr), EC 2.4.2.11
   PPi + Nicotinate ribonucleotide <=> PRPP + Niacin  (c0sr)
   Genes: fig|6666666.1104745.peg.1015 or fig|6666666.1104745.peg.2775

11. Nicotinate nucleotide pyrophosphate phosphoribosyltransferase carboxylating (rxn02402_c0sr), EC 2.4.2.19
   Quinolinate + H+ + PRPP => CO2 + PPi + Nicotinate ribonucleotide  (c0sr)
   Genes: fig|6666666.1104745.peg.2648

12. Nicotinate D-ribonucleotide phosphohydrolase (rxn02400_c0sr), EC 3.1.3.5
   Nicotinate ribonucleotide + H2O => Nicotinate D-ribonucleoside + Phosphate  (c0sr)
   Genes: fig|6666666.1104745.peg.1240

13. ATP:nicotinamide-nucleotide adenylyltransferase (rxn02155_c0sr), EC 2.7.7.1, 2.7.7.18
   ATP + Nicotinate ribonucleotide <=> PPi + Deamido-NAD  (c0sr)
   Genes: fig|6666666.1104745.peg.1216 or fig|6666666.1104745.peg.1216

14. Deamido-NAD+:L-glutamine amido-ligase (AMP-forming) (rxn00190_c0sr), EC 6.3.5.1
   Deamido-NAD + H2O + ATP + L-Glutamine => NAD + PPi + AMP + L-Glutamate + 2 H+  (c0sr)
   Genes: fig|6666666.1104745.peg.362

15. deamido NAD plus ammonia ligase AMP forming (rxn00138_c0sr), EC 6.3.1.5, 6.3.5.1
   ATP + NH3 + Deamido-NAD => NAD + PPi + AMP + 2 H+  (c0sr)
   Genes: fig|6666666.1104745.peg.2774 or fig|6666666.1104745.peg.362

16. ATP:N-ribosylnicotinamide 5'-phosphotransferase (rxn01671_c0sr), EC 2.7.1.22
   ATP + N-Ribosylnicotinamide <=> ADP + H+ + Nicotinamide ribonucleotide  (c0sr)
   Genes: fig|6666666.1104745.peg.397

17. ATP:nicotinamide-nucleotide adenylyltransferase (rxn00105_c0sr), EC 2.7.7.1, 2.7.7.18
   ATP + Nicotinamide ribonucleotide <=> NAD + PPi  (c0sr)
   Genes: fig|6666666.1104745.peg.1216

18. ATP:NAD+ 2'-phosphotransferase (rxn00077_c0bf), EC 2.7.1.23
   ATP + NAD <=> NADP + ADP + H+  (c0bf)
   Genes: fig|6666666.1032887.peg.3366

19. 2,6-dihydroxypseudooxynicotinehydrolase (rxn07346_c0bf), EC 3.7.1.-, 3.7.1.19
   2,6-Dihydroxypseudooxynicotine + H2O <=> 2,6-Dihydroxypyridine + 4-Methylaminobutyrate + H+  (c0bf)
   Genes: fig|6666666.1032887.peg.2174

20. L aspartate oxygen oxidoreductase (rxn00338_c0bf), EC 1.4.3.16
   L-Aspartate + O2 => H+ + Iminoaspartate + H2O2  (c0bf)
   Genes: fig|6666666.1032887.peg.3538

21. glycerone phosphate iminosuccinate alkyltransferase cyclizing (rxn02988_c0bf), EC 2.5.1.72
   Glycerone-phosphate + Iminoaspartate => Quinolinate + 2 H2O + Phosphate  (c0bf)
   Genes: fig|6666666.1032887.peg.3537

22. Nicotinate nucleotide pyrophosphate phosphoribosyltransferase carboxylating (rxn02402_c0bf), EC 2.4.2.19
   H+ + PRPP + Quinolinate => CO2 + PPi + Nicotinate ribonucleotide  (c0bf)
   Genes: fig|6666666.1032887.peg.3539 or fig|6666666.1032887.peg.1774

23. Nicotinate D-ribonucleotide phosphohydrolase (rxn02400_c0bf), EC 3.1.3.5
   Nicotinate ribonucleotide + H2O => Nicotinate D-ribonucleoside + Phosphate  (c0bf)
   Genes: fig|6666666.1032887.peg.3433 or fig|6666666.1032887.peg.3974

24. Nicotinate D-ribonucleoside:orthophosphate ribosyltransferase (rxn01647_c0bf), EC 2.4.2.1
   Phosphate + Nicotinate D-ribonucleoside <=> H+ + Niacin + Ribose 1-phosphate  (c0bf)
   Genes: fig|6666666.1032887.peg.1067 or fig|6666666.1032887.peg.4025

25. Nicotinate D ribonucleotide diphosphate phosphoribosyltransferase (rxn01265_c0bf), EC 2.4.2.11
   PPi + Nicotinate ribonucleotide <=> PRPP + Niacin  (c0bf)
   Genes: fig|6666666.1032887.peg.435

26. N-Ribosylnicotinamide:orthophosphate ribosyltransferase (rxn01646_c0bf), EC 2.4.2.1
   Phosphate + N-Ribosylnicotinamide <=> H+ + Nicotinamide + Ribose 1-phosphate  (c0bf)
   Genes: fig|6666666.1032887.peg.1067 or fig|6666666.1032887.peg.4025

27. Nicotinamide amidohydrolase (rxn00938_c0bf), EC 3.5.1.19, 3.5.1.4
   Nicotinamide + H2O => Niacin + NH3  (c0bf)
   Genes: fig|6666666.1032887.peg.434

28. ATP:nicotinamide-nucleotide adenylyltransferase (rxn02155_c0bf), EC 2.7.7.1, 2.7.7.18
   ATP + Nicotinate ribonucleotide <=> PPi + Deamido-NAD  (c0bf)
   Genes: fig|6666666.1032887.peg.2305 or fig|6666666.1032887.peg.2305

29. Deamido-NAD+:L-glutamine amido-ligase (AMP-forming) (rxn00190_c0bf), EC 6.3.5.1
   Deamido-NAD + H2O + ATP + L-Glutamine => NAD + PPi + AMP + L-Glutamate + 2 H+  (c0bf)
   Genes: fig|6666666.1032887.peg.792

30. deamido NAD plus ammonia ligase AMP forming (rxn00138_c0bf), EC 6.3.1.5, 6.3.5.1
   ATP + NH3 + Deamido-NAD => NAD + PPi + AMP + 2 H+  (c0bf)
   Genes: fig|6666666.1032887.peg.792 or fig|6666666.1032887.peg.436

31. Nicotinamide ribonucleotide phosphohydrolase (rxn01670_c0bf), EC 3.1.3.5
   H2O + Nicotinamide ribonucleotide => N-Ribosylnicotinamide + Phosphate  (c0bf)
   Genes: fig|6666666.1032887.peg.3433 or fig|6666666.1032887.peg.3974

32. ATP:N-ribosylnicotinamide 5'-phosphotransferase (rxn01671_c0bf), EC 2.7.1.22
   ATP + N-Ribosylnicotinamide <=> ADP + H+ + Nicotinamide ribonucleotide  (c0bf)
   Genes: fig|6666666.1032887.peg.2291 or fig|6666666.1032887.peg.3353

33. ATP:nicotinamide-nucleotide adenylyltransferase (rxn00105_c0bf), EC 2.7.7.1, 2.7.7.18
   ATP + Nicotinamide ribonucleotide <=> NAD + PPi  (c0bf)
   Genes: fig|6666666.1032887.peg.2291 or fig|6666666.1032887.peg.2305

Genes: fig|6666666.1104745.peg.1240, fig|6666666.1104745.peg.362, fig|6666666.1104745.peg.2648, fig|6666666.1104745.peg.2492, fig|6666666.1104745.peg.2776, fig|6666666.1104745.peg.328, fig|6666666.1104745.peg.1216, fig|6666666.1104745.peg.1167, fig|6666666.1104745.peg.2953, fig|6666666.1104745.peg.1015, fig|6666666.1104745.peg.2775, fig|6666666.1104745.peg.397, fig|6666666.1104745.peg.518, fig|6666666.1104745.peg.1707, fig|6666666.1104745.peg.2774, fig|6666666.1032887.peg.3537, fig|6666666.1032887.peg.3433, fig|6666666.1032887.peg.3974, fig|6666666.1032887.peg.792, fig|6666666.1032887.peg.3539, fig|6666666.1032887.peg.1774, fig|6666666.1032887.peg.434, fig|6666666.1032887.peg.2305, fig|6666666.1032887.peg.1067, fig|6666666.1032887.peg.4025, fig|6666666.1032887.peg.2291, fig|6666666.1032887.peg.435, fig|6666666.1032887.peg.3353, fig|6666666.1032887.peg.3366, fig|6666666.1032887.peg.2174, fig|6666666.1032887.peg.3538, fig|6666666.1032887.peg.436